Cofactor and Prosthetic Group Biosynthesis in Achromobacter xylosoxidans
Subsystem of Achromobacter xylosoxidans GCA_001299155.1 (cristalzucsd/Achromobacter_xylosoxidans), a genome-scale metabolic model of Achromobacter xylosoxidans. It holds 189 reactions and 152 genes.
The model file names no subsystems; reactions are grouped by the subsystem or pathway that their identifiers have in BiGG, VMH, KEGG or MetaCyc, so a group may be only a fragment of its pathway.

1. 3,4-Dihydroxy-2-butanone-4-phosphate synthase (DB4PS), EC 4.1.99.12
   D-Ribulose 5-phosphate -> H+ + 3,4-dihydroxy-2-butanone 4-phosphate + Formate  (cytoplasm)
   Genes: G_CUI37837__46__1 or G_CUI27145__46__1

2. Riboflavin synthase (RBFSa), EC 2.5.1.9, 2.5.1.78
   4-(1-D-Ribitylamino)-5-aminouracil + 3,4-dihydroxy-2-butanone 4-phosphate -> 6,7-Dimethyl-8-(1-D-ribityl)lumazine + Phosphate + 2 H2O  (cytoplasm)
   Genes: G_CUJ51598__46__1 or G_CUI37856__46__1

3. Riboflavin synthase (RBFSb), EC 2.5.1.9
   2 6,7-Dimethyl-8-(1-D-ribityl)lumazine -> 4-(1-D-Ribitylamino)-5-aminouracil + Riboflavin  (cytoplasm)
   Genes: G_CUJ51598__46__1

4. Riboflavin kinase (RBFK), EC 2.7.1.26
   ATP + Riboflavin -> H+ + ADP + FMN  (cytoplasm)
   Genes: G_CUJ09109__46__1

5. FMN adenylyltransferase (FMNAT), EC 2.7.7.2
   H+ + ATP + FMN -> Diphosphate + FAD  (cytoplasm)
   Genes: G_CUJ09109__46__1

6. FMN reductase (FMNRx), EC 1.5.1.41, 1.5.1.42, 1.5.1.36, 1.5.1.39, 1.5.1.-
   H+ + FMN + NADH -> NAD+ + Reduced FMN  (cytoplasm)
   Genes: G_CUJ58254__46__1 or G_CUJ16686__46__1

7. FMN reductase (FMNRx2), EC 1.5.1.38, 1.5.1.39, 1.5.1.-
   H+ + FMN + NADPH -> NADP+ + Reduced FMN  (cytoplasm)
   Genes: G_CUJ16686__46__1

8. Flavin reductase (FLVR), EC 1.5.1.41, 1.5.1.30
   H+ + Riboflavin + NADPH -> NADP+ + Reduced riboflavin  (cytoplasm)
   Genes: G_CUJ58254__46__1 or G_CUI41198__46__1

9. Flavin reductase (NAD) (FLVRx), EC 1.5.1.41, 1.5.1.36
   H+ + Riboflavin + NADH -> NAD+ + Reduced riboflavin  (cytoplasm)
   Genes: G_CUJ58254__46__1

10. Glutathione oxidoreductase (GTHOr), EC 1.8.1.7
   H+ + NADPH + Oxidized glutathione <-> 2 Reduced glutathione + NADP+  (cytoplasm)
   Genes: G_CUJ44356__46__1

11. Formaldehyde glutathione ligase (spontaneous) (FALGTHLs), EC 4.4.1.22
   Reduced glutathione + Formaldehyde <-> Hydroxymethylglutathione  (cytoplasm)
   Genes: none (spontaneous)

12. Formaldehyde dehydrogenase (FALDH2), EC 1.1.1.284
   NAD+ + Hydroxymethylglutathione <-> H+ + S-Formylglutathione + NADH  (cytoplasm)
   Genes: G_CUI31430__46__1

13. S-Formylglutathione hydralase (SFGTHi), EC 3.1.2.12
   H2O + S-Formylglutathione -> H+ + Reduced glutathione + Formate  (cytoplasm)
   Genes: G_CUI30171__46__1 or G_CUI30171__46__1

14. NAD diphosphatase (NADDP), EC 3.6.1.22, 3.6.1.9
   NAD+ + H2O -> 2 H+ + NMN + AMP  (cytoplasm)
   Genes: G_CUI61823__46__1

15. Nicotinamide-nucleotide amidase (NMNDA), EC 3.5.1.42
   H2O + NMN -> Ammonium + Nicotinate D-ribonucleotide  (cytoplasm)
   Genes: G_CUJ32860__46__1 or G_CUI37932__46__1

16. Hydroxymethylpyrimidine kinase (ATP) (HMPK1), EC 2.7.1.49
   ATP + 4-Amino-5-hydroxymethyl-2-methylpyrimidine -> H+ + 4-Amino-2-methyl-5-phosphomethylpyrimidine + ADP  (cytoplasm)
   Genes: G_CUJ23496__46__1 or G_CUJ26923__46__1

17. Phosphomethylpyrimidine kinase (PMPK), EC 2.7.4.7
   4-Amino-2-methyl-5-phosphomethylpyrimidine + ATP -> ADP + 2-Methyl-4-amino-5-hydroxymethylpyrimidine diphosphate  (cytoplasm)
   Genes: G_CUJ23496__46__1 or G_CUJ26923__46__1

18. Thiamine-phosphate diphosphorylase (TMPPP), EC 2.5.1.3
   H+ + 2-Methyl-4-amino-5-hydroxymethylpyrimidine diphosphate + 4-Methyl-5-(2-phosphoethyl)-thiazole -> Diphosphate + Thiamin monophosphate  (cytoplasm)
   Genes: G_CUJ26906__46__1

19. Thiamine-phosphate kinase (TMPK), EC 2.7.4.16
   ATP + Thiamin monophosphate -> Thiamine diphosphate + ADP  (cytoplasm)
   Genes: G_CUI37892__46__1

20. 2-Methyl-4-amino-5-hydroxymethylpyrimidine diphosphatase (2MAHMP)
   H2O + 2-Methyl-4-amino-5-hydroxymethylpyrimidine diphosphate -> H+ + 4-Amino-2-methyl-5-phosphomethylpyrimidine + Phosphate  (cytoplasm)
   Genes: G_CUJ50274__46__1

21. NAD kinase (NADK), EC 2.7.1.23
   NAD+ + ATP -> H+ + ADP + NADP+  (cytoplasm)
   Genes: G_CUI65330__46__1

22. Isochorismate synthase (ICHORS_copy1), EC 5.4.4.2
   Chorismate -> Isochorismate  (cytoplasm)
   Genes: G_CUI67238__46__1

23. Isochorismatase (ICHORT), EC 3.3.2.1
   Isochorismate + H2O -> Pyruvate + 2,3-Dihydro-2,3-dihydroxybenzoate  (cytoplasm)
   Genes: G_CUJ26714__46__1 or G_CUI66585__46__1 or G_CUJ13860__46__1

24. 1-deoxy-D-xylulose 5-phosphate synthase (DXPS), EC 2.2.1.7
   H+ + Glyceraldehyde 3-phosphate + Pyruvate -> 1-deoxy-D-xylulose 5-phosphate + CO2  (cytoplasm)
   Genes: G_CUI56719__46__1

25. 1-deoxy-D-xylulose reductoisomerase (DXPRIi), EC 1.1.1.267
   H+ + 1-deoxy-D-xylulose 5-phosphate + NADPH -> 2-C-methyl-D-erythritol 4-phosphate + NADP+  (cytoplasm)
   Genes: G_CUI92502__46__1

26. 2-C-methyl-D-erythritol 4-phosphate cytidylyltransferase (MEPCT), EC 2.7.7.60
   H+ + CTP + 2-C-methyl-D-erythritol 4-phosphate -> 4-(cytidine 5'-diphospho)-2-C-methyl-D-erythritol + Diphosphate  (cytoplasm)
   Genes: G_CUI62035__46__1

27. 4-(cytidine 5'-diphospho)-2-C-methyl-D-erythritol kinase (CDPMEK), EC 2.7.1.148
   4-(cytidine 5'-diphospho)-2-C-methyl-D-erythritol + ATP -> H+ + 2-phospho-4-(cytidine 5'-diphospho)-2-C-methyl-D-erythritol + ADP  (cytoplasm)
   Genes: G_CUI37290__46__1

28. 2-C-methyl-D-erythritol 2,4-cyclodiphosphate synthase (MECDPS), EC 4.6.1.12
   2-phospho-4-(cytidine 5'-diphospho)-2-C-methyl-D-erythritol -> 2-C-methyl-D-erythritol 2,4-cyclodiphosphate + CMP  (cytoplasm)
   Genes: G_CUI62018__46__1

29. 2C-methyl-D-erythritol 2,4 cyclodiphosphate dehydratase (MECDPDH5)
   2 Flavodoxin reduced + H+ + 2-C-methyl-D-erythritol 2,4-cyclodiphosphate -> H2O + 2 Flavodoxin semi oxidized + 1-hydroxy-2-methyl-2-(E)-butenyl 4-diphosphate  (cytoplasm)
   Genes: G_CUJ58474__46__1

30. 1-hydroxy-2-methyl-2-(E)-butenyl 4-diphosphate reductase (dmpp) (DMPPS), EC 1.17.1.2
   H+ + 1-hydroxy-2-methyl-2-(E)-butenyl 4-diphosphate + NADH -> NAD+ + H2O + Dimethylallyl diphosphate  (cytoplasm)
   Genes: G_CUI57565__46__1

31. Dimethylallyltranstransferase (DMATT), EC 2.5.1.1
   Isopentenyl diphosphate + Dimethylallyl diphosphate -> Geranyl diphosphate + Diphosphate  (cytoplasm)
   Genes: G_CUI56741__46__1 or G_CUI98205__46__1

32. Geranyltranstransferase (GRTT), EC 2.5.1.10
   Geranyl diphosphate + Isopentenyl diphosphate -> Diphosphate + Farnesyl diphosphate  (cytoplasm)
   Genes: G_CUI56741__46__1

33. Undecaprenyl diphosphate synthase (UDCPDPS), EC 2.5.1.31
   Farnesyl diphosphate + 8 Isopentenyl diphosphate -> 8 Diphosphate + Undecaprenyl diphosphate  (cytoplasm)
   Genes: G_CUI92545__46__1

34. Heme O synthase (HEMEOS), EC 2.5.1.-
   Farnesyl diphosphate + H2O + Protoheme -> Diphosphate + Heme O  (cytoplasm)
   Genes: G_CUI30486__46__1

35. Octaprenyl pyrophosphate synthase (OCTDPS), EC 2.5.1.90
   Farnesyl diphosphate + 5 Isopentenyl diphosphate -> All-trans-Octaprenyl diphosphate + 5 Diphosphate  (cytoplasm)
   Genes: G_CUI98205__46__1

36. Hydroxybenzoate octaprenyltransferase (HBZOPT), EC 2.5.1.39
   4-Hydroxybenzoate + All-trans-Octaprenyl diphosphate -> Diphosphate + 3-Octaprenyl-4-hydroxybenzoate  (cytoplasm)
   Genes: G_CUJ02820__46__1

37. Octaprenyl-hydroxybenzoate decarboxylase (OPHBDC), EC 4.1.1.98
   H+ + 3-Octaprenyl-4-hydroxybenzoate -> 2-Octaprenylphenol + CO2  (cytoplasm)

38. 2-Octaprenylphenol hydroxylase (anaerobic) (OPHHX3)
   NAD+ + 2 ATP + 2-Octaprenylphenol + 3 H2O -> 3 H+ + 2 ADP + 2 Phosphate + 2-Octaprenyl-6-hydroxyphenol + NADH  (cytoplasm)

39. 2-octaprenyl-6-hydroxyphenol methylase (OHPHM), EC 2.1.1.222
   S-Adenosyl-L-methionine + 2-Octaprenyl-6-hydroxyphenol -> H+ + S-Adenosyl-L-homocysteine + 2-Octaprenyl-6-methoxyphenol  (cytoplasm)
   Genes: G_CUI58586__46__1

40. 2-octaprenyl-6-methoxyphenol hydroxylase (NADPH) (OMPHHXy)
   H+ + O2 + 2-Octaprenyl-6-methoxyphenol + NADPH -> NADP+ + H2O + 2-Octaprenyl-6-methoxy-1,4-benzoquinol  (cytoplasm)
   Genes: G_CUI66187__46__1

41. 2-Octaprenyl-6-methoxy-benzoquinol methylase (OMBZLM), EC 2.1.1.201
   S-Adenosyl-L-methionine + 2-Octaprenyl-6-methoxy-1,4-benzoquinol -> H+ + S-Adenosyl-L-homocysteine + 2-Octaprenyl-3-methyl-6-methoxy- 1,4-benzoquinol  (cytoplasm)
   Genes: G_CUJ23216__46__1

42. 2-Octaprenyl-3-methyl-6-methoxy-1,4-benzoquinol hydroxylase (NADPHl) (OMMBLHXy)
   H+ + O2 + NADPH + 2-Octaprenyl-3-methyl-6-methoxy- 1,4-benzoquinol -> NADP+ + 2-Octaprenyl-3-methyl-5-hydroxy-6-methoxy-1,4-benzoquinol + H2O  (cytoplasm)
   Genes: G_CUJ18391__46__1

43. 3-Dimethylubiquinonol 3-methyltransferase (DMQMT), EC 2.1.1.64
   S-Adenosyl-L-methionine + 2-Octaprenyl-3-methyl-5-hydroxy-6-methoxy-1,4-benzoquinol -> H+ + Ubiquinol-8 + S-Adenosyl-L-homocysteine  (cytoplasm)
   Genes: G_CUI58586__46__1

44. 2-Octaprenylphenol hydroxylase (NADPH) (OPHHXy)
   H+ + O2 + 2-Octaprenylphenol + NADPH -> NADP+ + H2O + 2-Octaprenyl-6-hydroxyphenol  (cytoplasm)
   Genes: G_CUJ18391__46__1

45. 1-hydroxy-2-methyl-2-(E)-butenyl 4-diphosphate reductase (ipdp) (IPDPS), EC 1.17.1.2
   H+ + 1-hydroxy-2-methyl-2-(E)-butenyl 4-diphosphate + NADH -> NAD+ + H2O + Isopentenyl diphosphate  (cytoplasm)
   Genes: G_CUI57565__46__1

46. Thiazole phosphate synthesis (THZPSN3)
   IscS with bound sulfur + H+ + 1-deoxy-D-xylulose 5-phosphate + ATP + Dehydroglycine + NADPH -> Diphosphate + NADP+ + 2 H2O + 4-Methyl-5-(2-phosphoethyl)-thiazole + AMP + IscS sulfur acceptor protein + CO2  (cytoplasm)
   Genes: G_CUJ07333__46__1 and G_CUI98456__46__1

47. ISC Cysteine desulfuration (ICYSDS)
   L-Cysteine + IscS sulfur acceptor protein -> IscS with bound sulfur + L-Alanine  (cytoplasm)
   Genes: G_CUJ07333__46__1

48. Alanine transaminase (ALATA_L2)
   Pyridoxal 5'-phosphate + L-Alanine -> Pyridoxamine 5'-phosphate + Pyruvate  (cytoplasm)
   Genes: G_CUI26504__46__1 or G_CUI60404__46__1 or G_CUJ57089__46__1

49. Hypothetical enyme (HYPOE), EC 3.1.3.74
   Pyridoxamine 5'-phosphate + H2O -> Pyridoxamine + Phosphate  (cytoplasm)
   Genes: G_CUI99897__46__1

50. Pyridoxamine kinase (PYDAMK), EC 2.7.1.35
   Pyridoxamine + ATP -> H+ + ADP + Pyridoxamine 5'-phosphate  (cytoplasm)
   Genes: G_CUJ61042__46__1

51. 8-amino-7-oxononanoate synthase (AOXSr2), EC 2.3.1.47
   Pimeloyl-[acyl-carrier protein] + L-Alanine -> 8-Amino-7-oxononanoate + CO2 + Acyl carrier protein  (cytoplasm)
   Genes: G_CUJ63180__46__1

52. Adenosylmethionine-8-amino-7-oxononanoate transaminase (AMAOTr), EC 2.6.1.62
   S-Adenosyl-L-methionine + 8-Amino-7-oxononanoate <-> 7,8-Diaminononanoate + S-Adenosyl-4-methylthio-2-oxobutanoate  (cytoplasm)
   Genes: G_CUJ63194__46__1

53. Dethiobiotin synthase (DBTS), EC 6.3.3.3
   ATP + 7,8-Diaminononanoate + CO2 -> 3 H+ + ADP + Phosphate + Dethiobiotin  (cytoplasm)
   Genes: G_CUJ63144__46__1

54. Biotin synthase (BTS5)
   S-Adenosyl-L-methionine + [2Fe-2S] iron-sulfur cluster + Dethiobiotin -> H+ + L-Methionine + 5'-Deoxyadenosine + [2Fe-1S] desulfurated iron-sulfur cluster + Biotin  (cytoplasm)
   Genes: G_CUI45159__46__1

55. SUF [2Fe-2S] regeneration (S2FE2SR)
   SufSE with bound sulfur + ATP + H2O + [2Fe-1S] desulfurated iron-sulfur cluster + SufBCD scaffold complex -> 5 H+ + SufBCD with bound [2Fe-2S] cluster + ADP + Phosphate + SufSE sulfur acceptor complex  (cytoplasm)
   Genes: G_CUI43613__46__1

56. SUF [2Fe-2S] Transfer (S2FE2ST)
   4 H+ + SufBCD with bound [2Fe-2S] cluster -> SufBCD scaffold complex + [2Fe-2S] iron-sulfur cluster  (cytoplasm)
   Genes: G_CUJ07289__46__1

57. SUF Cysteine desulfuration (SCYSDS)
   L-Cysteine + SufSE sulfur acceptor complex -> SufSE with bound sulfur + L-Alanine  (cytoplasm)
   Genes: G_CUI56403__46__1

58. ISC [2Fe-2S] regeneration (I2FE2SR)
   IscS with bound sulfur + [2Fe-1S] desulfurated iron-sulfur cluster + IscU scaffold protein -> IscU with bound [2Fe-2S] cluster + 4 H+ + IscS sulfur acceptor protein  (cytoplasm)
   Genes: G_CUJ07333__46__1 and G_CUJ07310__46__1

59. ISC [2Fe-2S] Synthesis II (I2FE2SS2)
   IscU with bound [2Fe-2S] cluster + 2 IscS with bound sulfur + FADH2 + 2 Fe2+ -> 6 H+ + IscU with two bound [2Fe-2S] clusters + 2 IscS sulfur acceptor protein + FAD  (cytoplasm)
   Genes: G_CUJ07333__46__1 and G_CUJ07310__46__1

60. ISC [4Fe-4S] Reduction (I4FE4SR)
   2 H+ + FADH2 + IscU with two bound [2Fe-2S] clusters -> IscU with bound [4Fe-4S] cluster + FAD  (cytoplasm)
   Genes: G_CUJ07310__46__1

61. ISC [4Fe-4S] Transfer (I4FE4ST)
   4 H+ + IscU with bound [4Fe-4S] cluster -> IscU scaffold protein + [4Fe-4S] iron-sulfur cluster  (cytoplasm)
   Genes: G_CUJ07289__46__1 and G_CUJ07310__46__1

62. Lipoate synthase (LIPOS)
   Octanoate (protein bound) + H+ + NAD+ + 2 S-Adenosyl-L-methionine + [4Fe-4S] iron-sulfur cluster -> 2 L-Methionine + 2 5'-Deoxyadenosine + 2 Fe2+ + Lipoate (protein bound) + [2Fe-2S] iron-sulfur cluster + NADH  (cytoplasm)
   Genes: G_CUJ01691__46__1

63. 5'-deoxyadenosine nuclosidase (5DOAN)
   5'-Deoxyadenosine + H2O -> 5'-deoxyribose + Adenine  (cytoplasm)

64. Ferrochelatase (FCLT), EC 4.99.1.1
   Protoporphyrin + Fe2+ -> 2 H+ + Protoheme  (cytoplasm)
   Genes: G_CUI65290__46__1

65. Iron-sulfur cluster repair (FESR)
   Fe2+ + [3Fe-4S] damaged iron-sulfur cluster -> [4Fe-4S] iron-sulfur cluster  (cytoplasm)

66. Iron-sulfur cluster damage (peroxide, spontaneous) (FESD1s)
   2 H+ + Hydrogen peroxide + 2 [4Fe-4S] iron-sulfur cluster -> 2 Iron (Fe3+) + 2 H2O + 2 [3Fe-4S] damaged iron-sulfur cluster  (cytoplasm)
   Genes: none (spontaneous)

67. Fe(III) reduction (FE3Ri)
   FADH2 + 2 Iron (Fe3+) -> 2 H+ + 2 Fe2+ + FAD  (cytoplasm)
   Genes: G_CUJ58254__46__1

68. Sirohydrochlorin ferrochelatase (SHCHF), EC 4.99.1.4
   Fe2+ + Sirohydrochlorin -> 3 H+ + Siroheme  (cytoplasm)
   Genes: G_CUI45664__46__1

69. ISC [2Fe-2S] Synthesis (I2FE2SS)
   2 IscS with bound sulfur + FADH2 + 2 Fe2+ + IscU scaffold protein -> IscU with bound [2Fe-2S] cluster + 6 H+ + 2 IscS sulfur acceptor protein + FAD  (cytoplasm)
   Genes: G_CUJ07333__46__1 and G_CUJ07310__46__1

70. ISC [2Fe-2S] Transfer (I2FE2ST)
   IscU with bound [2Fe-2S] cluster + 4 H+ -> [2Fe-2S] iron-sulfur cluster + IscU scaffold protein  (cytoplasm)
   Genes: G_CUJ07289__46__1 and G_CUJ07310__46__1

71. Iron-sulfur cluster damage (nitrous oxide, spontaneous) (FESD2s)
   2 H+ + 2 Nitric oxide + 2 [4Fe-4S] iron-sulfur cluster -> Nitrous oxide + 2 Iron (Fe3+) + H2O + 2 [3Fe-4S] damaged iron-sulfur cluster  (cytoplasm)
   Genes: none (spontaneous)

72. MoaD sulfuration (nadh, assumed) (MOADSUx)
   IscS with bound sulfur + MoaD Protein with bound AMP + NADH -> NAD+ + MoaD Protein with thiocarboxylate + AMP + IscS sulfur acceptor protein  (cytoplasm)
   Genes: G_CUI44983__46__1 and G_CUJ07333__46__1

73. Molybdopterin synthase (MPTS)
   Cyclic pyranopterin monophosphate + Copper + 2 MoaD Protein with thiocarboxylate -> 5 H+ + Molybdopterin + 2 MoaD Protein with carboxylate  (cytoplasm)
   Genes: G_CUI67361__46__1

74. Molybdopterin synthase sulfurylase (MPTSS)
   H+ + ATP + MoaD Protein with carboxylate -> MoaD Protein with bound AMP + Diphosphate  (cytoplasm)
   Genes: G_CUI98456__46__1

75. Molybdopterin adenylyltransferase (MPTAT), EC 2.7.7.75
   H+ + Molybdopterin + ATP -> Adenylated molybdopterin + Diphosphate  (cytoplasm)
   Genes: G_CUI46411__46__1

76. Molybdenum cofactor synthase (MOCOS)
   2 H+ + Adenylated molybdopterin + Molybdate -> Copper + H2O + AMP + Molybdenum cofactor  (cytoplasm)
   Genes: G_CUI44911__46__1

77. Bis-molybdenum cofactor synthase (BMOCOS)
   Adenylated molybdopterin + Molybdenum cofactor -> Bis-molybdenum cofactor + Copper + AMP  (cytoplasm)
   Genes: G_CUI44911__46__1

78. Bis-molybdopterin guanine dinucleotide synthase (single GDP) (BMOGDS1)
   H+ + Bis-molybdenum cofactor + GTP -> Bis-molybdopterin mono-guanine dinucleotide + Diphosphate  (cytoplasm)
   Genes: (G_CUI75007__46__1 and G_CUI44898__46__1) or G_CUI44898__46__1

79. Bis-molybdopterin guanine dinucleotide synthase (BMOGDS2)
   H+ + Bis-molybdopterin mono-guanine dinucleotide + GTP -> Bis-molybdopterin guanine dinucleotide + Diphosphate  (cytoplasm)
   Genes: (G_CUI75007__46__1 and G_CUI44898__46__1) or G_CUI44898__46__1

80. Molybdopterin guanine dinucleotide synthase (MOGDS)
   H+ + GTP + Molybdenum cofactor -> Molybdopterin guanine dinucleotide + Diphosphate  (cytoplasm)
   Genes: (G_CUI75007__46__1 and G_CUI44898__46__1) or G_CUI44898__46__1

81. Molybdopterin cytidine dinucleotide synthase (MOCDS)
   H+ + CTP + Molybdenum cofactor -> Diphosphate + Molybdopterin cytosine dinucleotide  (cytoplasm)

82. Tungsten pterin cofactor synthase (WCOS)
   2 H+ + Adenylated molybdopterin + Tungstate -> Tungsten binding cofactor + Copper + H2O + AMP  (cytoplasm)
   Genes: G_CUI44911__46__1

83. Tungsten bispterin cofactor synthase (BWCOS)
   Tungsten binding cofactor + Adenylated molybdopterin -> Tungsten bispterin cofactor + Copper + AMP  (cytoplasm)
   Genes: G_CUI44911__46__1

84. Tungsten bispterin guanine dinucleotide synthase (single GDP) (BWCOGDS1)
   H+ + Tungsten bispterin cofactor + GTP -> Diphosphate + Tungsten bispterin cofactor mono-guanine dinucleotide  (cytoplasm)
   Genes: (G_CUI75007__46__1 and G_CUI44898__46__1) or G_CUI44898__46__1

85. Tungsten bispterin guanine dinucleotide synthase (BWCOGDS2)
   H+ + Tungsten bispterin cofactor mono-guanine dinucleotide + GTP -> Tungsten bispterin cofactor guanine dinucleotide + Diphosphate  (cytoplasm)
   Genes: (G_CUI75007__46__1 and G_CUI44898__46__1) or G_CUI44898__46__1

86. Pyridoxine 5'-phosphate synthase (PDX5PS)
   NAD+ + O-Phospho-4-hydroxy-L-threonine + 1-deoxy-D-xylulose 5-phosphate -> H+ + Phosphate + Pyridoxine 5'-phosphate + 2 H2O + NADH + CO2  (cytoplasm)
   Genes: G_CUI56533__46__1 and G_CUJ62978__46__1

87. Pyridoxine 5-phosphate phosphatase (PDXPP), EC 3.1.3.74
   Pyridoxine 5'-phosphate + H2O -> Pyridoxine + Phosphate  (cytoplasm)
   Genes: G_CUI99897__46__1

88. Pyridoxine kinase (PYDXNK), EC 2.7.1.35
   Pyridoxine + ATP -> H+ + ADP + Pyridoxine 5'-phosphate  (cytoplasm)
   Genes: G_CUJ61042__46__1

89. Pyridoxine 5'-phosphate oxidase (anaerboic (PDX5PO2)
   NAD+ + Pyridoxine 5'-phosphate -> Pyridoxal 5'-phosphate + H+ + NADH  (cytoplasm)

90. D-alanine transaminase (ALATA_D2)
   Pyridoxal 5'-phosphate + D-Alanine -> Pyridoxamine 5'-phosphate + Pyruvate  (cytoplasm)
   Genes: G_CUJ57089__46__1 or G_CUI26504__46__1 or G_CUI60404__46__1

91. Pyridoxal 5-phosphate phosphatase (PYDXPP), EC 3.1.3.74
   Pyridoxal 5'-phosphate + H2O -> Phosphate + Pyridoxal  (cytoplasm)
   Genes: G_CUI99897__46__1

92. Pyridoxal kinase (PYDXK), EC 2.7.1.35
   ATP + Pyridoxal -> Pyridoxal 5'-phosphate + H+ + ADP  (cytoplasm)
   Genes: G_CUJ61042__46__1

93. GTP cyclohydrolase II (25drapp) (GTPCII2), EC 3.5.4.25
   3 H2O + GTP -> 2 H+ + Diphosphate + Formate + 2,5-Diamino-6-(ribosylamino)-4-(3H)-pyrimidinone 5'-phosphate  (cytoplasm)
   Genes: G_CUI37837__46__1

94. Diaminohydroxyphosphoribosylaminopryrimidine deaminase (25drapp) (DHPPDA2), EC 3.5.4.26
   H+ + H2O + 2,5-Diamino-6-(ribosylamino)-4-(3H)-pyrimidinone 5'-phosphate -> 5-Amino-6-(5'-phosphoribosylamino)uracil + Ammonium  (cytoplasm)
   Genes: G_CUJ57044__46__1

95. 5-amino-6-(5-phosphoribosylamino)uracil reductase (APRAUR), EC 1.1.1.193
   H+ + 5-Amino-6-(5'-phosphoribosylamino)uracil + NADPH -> NADP+ + 5-Amino-6-(5'-phosphoribitylamino)uracil  (cytoplasm)
   Genes: G_CUJ57044__46__1

96. Pyrimidine phosphatase (PMDPHT), EC 3.1.3.104, 3.1.3.-
   H2O + 5-Amino-6-(5'-phosphoribitylamino)uracil -> Phosphate + 4-(1-D-Ribitylamino)-5-aminouracil  (cytoplasm)

97. 4-amino-4-deoxychorismate synthase (ADCS), EC 2.6.1.85
   Chorismate + L-Glutamine -> L-Glutamate + 4-amino-4-deoxychorismate  (cytoplasm)
   Genes: G_CUJ18179__46__1 and (G_CUI67238__46__1 or G_CUI67238__46__1)

98. 4-aminobenzoate synthase (ADCL), EC 4.1.3.38
   4-amino-4-deoxychorismate -> H+ + Pyruvate + 4-Aminobenzoate  (cytoplasm)
   Genes: G_CUI67261__46__1

99. Dihydropteroate synthase (DHPS2), EC 2.5.1.15
   6-hydroxymethyl-dihydropterin pyrophosphate + 4-Aminobenzoate -> Diphosphate + Dihydropteroate  (cytoplasm)
   Genes: G_CUI48329__46__1

100. Dihydrofolate synthase (DHFS), EC 6.3.2.12, 6.3.2.17
   ATP + L-Glutamate + Dihydropteroate -> H+ + ADP + Phosphate + 7,8-Dihydrofolate  (cytoplasm)

101. Dihydrofolate reductase (DHFR), EC 1.5.1.3
   H+ + NADPH + 7,8-Dihydrofolate <-> 5,6,7,8-Tetrahydrofolate + NADP+  (cytoplasm)
   Genes: G_CUI36490__46__1

102. P-aminobenzoyl-glutamate hydrolase (4ABZGLUH)
   H2O + 4-aminobenzoyl-glutamate <-> L-Glutamate + 4-Aminobenzoate  (cytoplasm)
   Genes: G_CUI57151__46__1

103. Glutamyl-tRNA synthetase (GLUTRS), EC 6.1.1.17, 6.1.1.24
   ATP + L-Glutamate + TRNA (Glu) -> L-Glutamyl-tRNA(Glu) + Diphosphate + AMP  (cytoplasm)
   Genes: G_CUJ57348__46__1

104. Glutamyl-tRNA reductase (GLUTRR), EC 1.2.1.70
   H+ + L-Glutamyl-tRNA(Glu) + NADPH -> L-Glutamate 1-semialdehyde + NADP+ + TRNA (Glu)  (cytoplasm)

105. Glutamate-1-semialdehyde aminotransferase (G1SAT), EC 5.4.3.8
   L-Glutamate 1-semialdehyde <-> 5-Amino-4-oxopentanoate  (cytoplasm)
   Genes: G_CUJ26888__46__1

106. Porphobilinogen synthase (PPBNGS), EC 4.2.1.24
   2 5-Amino-4-oxopentanoate -> H+ + 2 H2O + Porphobilinogen  (cytoplasm)
   Genes: G_CUJ03260__46__1

107. Hydroxymethylbilane synthase (HMBS), EC 2.5.1.61, 4.3.1.8
   H2O + 4 Porphobilinogen -> 4 Ammonium + Hydroxymethylbilane  (cytoplasm)
   Genes: G_CUI55876__46__1

108. Uroporphyrinogen-III synthase (UPP3S), EC 4.2.1.75
   Hydroxymethylbilane -> Uroporphyrinogen III + H2O  (cytoplasm)

109. Uroporphyrinogen decarboxylase (uroporphyrinogen III) (UPPDC1), EC 4.1.1.37
   4 H+ + Uroporphyrinogen III -> Coproporphyrinogen III + 4 CO2  (cytoplasm)
   Genes: G_CUJ19999__46__1

110. Oxygen Independent coproporphyrinogen-III oxidase (CPPPGO2), EC 1.3.98.3, 1.3.99.22
   2 S-Adenosyl-L-methionine + Coproporphyrinogen III -> 2 L-Methionine + 2 5'-Deoxyadenosine + Protoporphyrinogen IX + 2 CO2  (cytoplasm)
   Genes: G_CUJ48075__46__1

111. Protoporphyrinogen oxidase (aerobic) (PPPGO), EC 1.3.3.4
   1.5 O2 + Protoporphyrinogen IX -> Protoporphyrin + 3 H2O  (cytoplasm)
   Genes: G_CUJ12574__46__1

112. Protoporphyrinogen oxidase (anaerobic) (PPPGO3), EC 1.3.3.4
   3 Fumarate + Protoporphyrinogen IX -> Protoporphyrin + 3 Succinate  (cytoplasm)

113. Coproporphyrinogen oxidase (O2 required) (CPPPGO), EC 1.3.3.3
   2 H+ + O2 + Coproporphyrinogen III -> 2 H2O + Protoporphyrinogen IX + 2 CO2  (cytoplasm)
   Genes: G_CUJ57781__46__1

114. Uroporphyrinogen methyltransferase (UPP3MT), EC 2.1.1.107
   2 S-Adenosyl-L-methionine + Uroporphyrinogen III -> H+ + Dihydrosirohydrochlorin + 2 S-Adenosyl-L-homocysteine  (cytoplasm)
   Genes: G_CUI45664__46__1 or G_CUI55841__46__1

115. Sirohydrochlorin dehydrogenase (NAD) (SHCHD2), EC 1.3.1.76
   NAD+ + Dihydrosirohydrochlorin -> H+ + Sirohydrochlorin + NADH  (cytoplasm)
   Genes: G_CUI45664__46__1

116. O-Phospho-4-hydroxy-L-threonine:2-oxoglutarate aminotransferase (OHPBAT), EC 2.6.1.52
   2-Oxo-3-hydroxy-4-phosphobutanoate + L-Glutamate <-> 2-Oxoglutarate + O-Phospho-4-hydroxy-L-threonine  (cytoplasm)
   Genes: G_CUI58532__46__1

117. Gamma-glutamylcysteine synthetase (GLUCYS), EC 6.3.2.2
   L-Cysteine + ATP + L-Glutamate -> H+ + ADP + Phosphate + Gamma-L-Glutamyl-L-cysteine  (cytoplasm)
   Genes: G_CUJ22132__46__1

118. Glutathione synthetase (GTHS), EC 6.3.2.3
   ATP + Glycine + Gamma-L-Glutamyl-L-cysteine -> H+ + Reduced glutathione + ADP + Phosphate  (cytoplasm)
   Genes: G_CUJ47919__46__1

119. FAD reductase (FADRx), EC 1.5.1.37, 1.5.1.36, 1.5.1.45
   H+ + NADH + FAD -> FADH2 + NAD+  (cytoplasm)
   Genes: G_CUJ58254__46__1

120. GTP diphosphokinase (GTPDPK), EC 2.7.6.5
   ATP + GTP -> H+ + Guanosine 3'-diphosphate 5'-triphosphate + AMP  (cytoplasm)
   Genes: G_CUI61301__46__1

121. Guanosine-5'-triphosphate,3'-diphosphate diphosphatase (GTPDPDP), EC 3.6.1.40, 3.6.1.11
   Guanosine 3'-diphosphate 5'-triphosphate + H2O -> H+ + Phosphate + Guanosine 3',5'-bis(diphosphate)  (cytoplasm)
   Genes: G_CUI48388__46__1 or G_CUI48388__46__1

122. Guanosine-3',5'-bis(diphosphate) 3'-diphosphatase (PPGPPDP), EC 3.1.7.2
   H2O + Guanosine 3',5'-bis(diphosphate) -> GDP + Diphosphate  (cytoplasm)
   Genes: G_CUI86110__46__1

123. Guanosine 3'-diphosphate 5'-triphosphate 3'-diphosphatase (GDPTPDP), EC 3.1.7.2
   Guanosine 3'-diphosphate 5'-triphosphate + H2O -> Diphosphate + GTP  (cytoplasm)
   Genes: G_CUI86110__46__1

124. Acyl-carrier protein synthase (ACPS1), EC 2.7.8.7
   Apoprotein + CoA -> H+ + Adenosine 3',5'-bisphosphate + Acyl carrier protein  (cytoplasm)
   Genes: G_CUJ62988__46__1

125. Aspartate 1-decarboxylase (ASP1DC), EC 4.1.1.15, 4.1.1.11
   H+ + L-Aspartate -> Beta-Alanine + CO2  (cytoplasm)
   Genes: G_CUJ58241__46__1

126. Pantothenate synthase (PANTS), EC 6.3.2.1
   Beta-Alanine + ATP + (R)-Pantoate -> H+ + (R)-Pantothenate + Diphosphate + AMP  (cytoplasm)
   Genes: G_CUJ24948__46__1

127. Pantothenate kinase (PNTK), EC 2.7.1.33
   (R)-Pantothenate + ATP -> H+ + ADP + D-4'-Phosphopantothenate  (cytoplasm)
   Genes: G_CUJ01865__46__1

128. Phosphopantothenate-cysteine ligase (PPNCL2), EC 6.3.2.5
   CTP + L-Cysteine + D-4'-Phosphopantothenate -> H+ + Diphosphate + CMP + N-((R)-4-Phosphopantothenoyl)-L-cysteine  (cytoplasm)
   Genes: G_CUJ09269__46__1

129. Phosphopantothenoylcysteine decarboxylase (PPCDC), EC 4.1.1.36
   H+ + N-((R)-4-Phosphopantothenoyl)-L-cysteine -> Pantetheine 4'-phosphate + CO2  (cytoplasm)
   Genes: G_CUJ09269__46__1

130. Pantetheine-phosphate adenylyltransferase (PTPATi), EC 2.7.7.3
   H+ + Pantetheine 4'-phosphate + ATP -> Diphosphate + Dephospho-CoA  (cytoplasm)
   Genes: G_CUI37593__46__1

131. Dephospho-CoA kinase (DPCOAK), EC 2.7.1.24
   ATP + Dephospho-CoA -> H+ + ADP + CoA  (cytoplasm)
   Genes: G_CUJ25057__46__1

132. NAD synthase (nh3) (NADS1), EC 6.3.5.1, 6.3.1.5
   Ammonium + ATP + Deamino-NAD+ -> H+ + NAD+ + Diphosphate + AMP  (cytoplasm)
   Genes: G_CUJ52033__46__1

133. 1-Deoxy-D-xylulose kinase (DXYLK), EC 2.7.1
   1-deoxy-D-xylulose + ATP -> H+ + ADP + 1-deoxy-D-xylulose 5-phosphate  (cytoplasm)
   Genes: G_CUJ24870__46__1

134. Thiamine kinase (TMK), EC 2.7.1.89
   ATP + Thiamin -> H+ + ADP + Thiamin monophosphate  (cytoplasm)
   Genes: G_CUJ26923__46__1 or G_CUJ00782__46__1

135. GTP cyclohydrolase I (GTPCI), EC 3.5.4.16
   H2O + GTP -> H+ + 2-Amino-4-hydroxy-6-(erythro-1,2,3-trihydroxypropyl)dihydropteridine triphosphate + Formate  (cytoplasm)
   Genes: G_CUI56700__46__1 or G_CUI56700__46__1 or G_CUI74033__46__1

136. Dihydroneopterin triphosphate pyrophosphatase (DNTPPA), EC 3.6.1.67
   H2O + 2-Amino-4-hydroxy-6-(erythro-1,2,3-trihydroxypropyl)dihydropteridine triphosphate -> H+ + Dihydroneopterin monophosphate + Diphosphate  (cytoplasm)
   Genes: G_CUJ25567__46__1

137. Dihydroneopterin monophosphate dephosphorylase (DNMPPA), EC 3.6.1.-
   Dihydroneopterin monophosphate + H2O -> Phosphate + Dihydroneopterin  (cytoplasm)

138. Dihydroneopterin epimerase (DHNPTE)
   Dihydroneopterin <-> Dihydromonapterin  (cytoplasm)
   Genes: G_CUJ18834__46__1

139. Dihydroneopterin aldolase reversible (DHNPA2r), EC 4.1.2.25
   Dihydroneopterin <-> 6-hydroxymethyl dihydropterin + Glycolaldehyde  (cytoplasm)
   Genes: G_CUJ18834__46__1

140. 6-hydroxymethyl-dihydropterin pyrophosphokinase (HPPK2), EC 2.7.6.3
   ATP + 6-hydroxymethyl dihydropterin -> H+ + 6-hydroxymethyl-dihydropterin pyrophosphate + AMP  (cytoplasm)
   Genes: G_CUI68301__46__1

141. 6-carboxy-5,6,7,8-tetrahydropterin synthase (CPH4S), EC 4.1.2.50
   H2O + 2-Amino-4-hydroxy-6-(erythro-1,2,3-trihydroxypropyl)dihydropteridine triphosphate -> H+ + Inorganic triphosphate + 6-carboxy-5,6,7,8-tetrahydropterin + Acetaldehyde  (cytoplasm)
   Genes: G_CUI73475__46__1

142. Cob(I)alamin adenosyltransferase (CBLAT), EC 2.5.1.17
   H+ + Cob(I)alamin + ATP <-> Adenosylcobalamin + Inorganic triphosphate  (cytoplasm)
   Genes: G_CUJ01673__46__1

143. Cobinamide adenyltransferase (CBIAT), EC 2.5.1.17
   H+ + ATP + Cobinamide <-> Inorganic triphosphate + Adenosyl cobinamide  (cytoplasm)
   Genes: G_CUJ01673__46__1

144. Adenosyl cobinamide kinase (ADOCBIK), EC 2.7.1.156
   ATP + Adenosyl cobinamide -> H+ + ADP + Adenosyl cobinamide phosphate  (cytoplasm)
   Genes: G_CUJ03075__46__1

145. GDP diphosphokinase (GDPDPK), EC 2.7.6.5
   ATP + GDP -> H+ + Guanosine 3',5'-bis(diphosphate) + AMP  (cytoplasm)
   Genes: G_CUI61301__46__1

146. NADP phosphatase (NADPPPS), EC 3.1.3.2, 3.1.3.-, 3.1.3.1
   NADP+ + H2O -> NAD+ + Phosphate  (cytoplasm)
   Genes: G_CUJ67305__46__1

147. Erythrose 4-phosphate dehydrogenase (E4PD), EC 1.2.1.72
   NAD+ + D-Erythrose 4-phosphate + H2O <-> 2 H+ + NADH + 4-Phospho-D-erythronate  (cytoplasm)
   Genes: G_CUI46048__46__1

148. Erythronate 4-phosphate (4per) dehydrogenase (PERD), EC 1.1.1.290
   NAD+ + 4-Phospho-D-erythronate <-> H+ + 2-Oxo-3-hydroxy-4-phosphobutanoate + NADH  (cytoplasm)
   Genes: G_CUI26714__46__1 or G_CUJ18748__46__1 or G_CUJ22455__46__1 or G_CUJ22836__46__1 or G_CUJ55994__46__1 or G_CUJ43598__46__1 or G_CUI82967__46__1 or G_CUJ38808__46__1 or G_CUJ11896__46__1 or G_CUJ14197__46__1

149. FAD reductase (FADRx2), EC 1.5.1.45, 1.5.1.30
   H+ + NADPH + FAD -> FADH2 + NADP+  (cytoplasm)
   Genes: G_CUI47339__46__1

150. S-adenosylmethione:2-demthylmenaquinole methyltransferase (menaquinone 8) (AMMQLT8), EC 2.1.1.163
   S-Adenosyl-L-methionine + 2-Demethylmenaquinol 8 -> H+ + S-Adenosyl-L-homocysteine + Menaquinol 8  (cytoplasm)
   Genes: G_CUJ23216__46__1

151. 7-cyano-7-carbaguanine synthase (CCGS), EC 6.3.4.20
   Ammonium + ATP + 7-deaza-7-carboxyguanine -> 7-cyano-7-carbaguanine + H+ + ADP + Phosphate + H2O  (cytoplasm)
   Genes: G_CUJ65878__46__1

152. 7-cyano-7-deazaguanine reductase (CDGR), EC 1.7.1.13
   7-cyano-7-carbaguanine + 3 H+ + 2 NADPH -> 7-aminomethyl-7-deazaguanine + 2 NADP+  (cytoplasm)
   Genes: G_CUJ63092__46__1

153. SUF [4Fe-4S] Transfer (S4FE4ST)
   4 H+ + SufBCD with bound [4Fe-4S] cluster -> SufBCD scaffold complex + [4Fe-4S] iron-sulfur cluster  (cytoplasm)
   Genes: G_CUJ07289__46__1

154. Lipoyl(octanoyl) transferase (LIPOCT)
   H+ + Octanoyl-ACP (n-C8:0ACP) -> Octanoate (protein bound) + Acyl carrier protein  (cytoplasm)
   Genes: G_CUJ01735__46__1

155. Lipoate-ATP adenylate transferase (LIPATPT), EC 6.3.1.20, 2.7.7.63
   ATP + Lipoate -> Diphosphate + Lipoyl-AMP  (cytoplasm)
   Genes: G_CUI91052__46__1

156. 1,4-dihydroxy-2-napthoyl-CoA synthase (DHNCOAS)
   H+ + O-Succinylbenzoyl-CoA -> H2O + 1,4-dihydroxy-2-napthoyl-CoA  (cytoplasm)
   Genes: G_CUJ44059__46__1

157. 1,4-dihydroxy-2-napthoyl-CoA thioesterase (DHNCOAT)
   H2O + 1,4-dihydroxy-2-napthoyl-CoA -> H+ + 1,4-Dihydroxy-2-naphthoate + CoA  (cytoplasm)
   Genes: G_CUJ56078__46__1

158. Tyrosine lyase (TYRL), EC 4.1.99.19
   L-Tyrosine + S-Adenosyl-L-methionine + NADPH -> H+ + P-Cresol + L-Methionine + 5'-Deoxyadenosine + NADP+ + Dehydroglycine  (cytoplasm)
   Genes: G_CUJ23513__46__1

159. 4-Hydroxy-L-threonine kinase (4HTHRK), EC 2.7.1
   ATP + 4-Hydroxy-L-threonine -> H+ + ADP + O-Phospho-4-hydroxy-L-threonine  (cytoplasm)

160. 4-amino-2-methyl-5-phosphomethylpyrimidine synthetase (AMPMS2)
   NAD+ + 5-amino-1-(5-phospho-D-ribosyl)imidazole + H2O -> 3 H+ + 4-Amino-2-methyl-5-phosphomethylpyrimidine + NADH + 2 Formate  (cytoplasm)
   Genes: G_CUI98367__46__1

161. 3-methyl-2-oxobutanoate hydroxymethyltransferase (MOHMT), EC 2.1.2.11
   3-Methyl-2-oxobutanoate + 5,10-Methylenetetrahydrofolate + H2O -> 5,6,7,8-Tetrahydrofolate + 2-Dehydropantoate  (cytoplasm)
   Genes: G_CUI31099__46__1

162. 2-dehydropantoate 2-reductase (DPR), EC 1.1.1.169
   H+ + 2-Dehydropantoate + NADPH -> NADP+ + (R)-Pantoate  (cytoplasm)
   Genes: G_CUI27037__46__1

163. Chorismate pyruvate lyase (CHRPL), EC 4.1.3.40
   Chorismate -> 4-Hydroxybenzoate + Pyruvate  (cytoplasm)
   Genes: G_CUJ52571__46__1

164. Biotin sulfoxide reductase (BSORy), EC 1.-.-.-
   H+ + NADPH + D-biotin d-sulfoxide -> NADP+ + H2O + Biotin  (cytoplasm)
   Genes: G_CUI40642__46__1

165. Malonyl-CoA methyltransferase (MALCOAMT)
   S-Adenosyl-L-methionine + Malonyl CoA -> Malonyl-CoA methyl ester + S-Adenosyl-L-homocysteine  (cytoplasm)
   Genes: G_CUJ63158__46__1

166. 3-Oxo-glutaryl-[ACP] methyl ester synthase (OGMEACPS)
   H+ + Malonyl-CoA methyl ester + Malonyl-[acyl-carrier protein] -> 3-Oxo-glutaryl-[acyl-carrier protein] methyl ester + CoA + CO2  (cytoplasm)
   Genes: G_CUI60983__46__1

167. 3-Oxo-glutaryl-[ACP] methyl ester reductase (OGMEACPR)
   H+ + 3-Oxo-glutaryl-[acyl-carrier protein] methyl ester + NADPH -> 3-Hydroxyglutaryl-[acyl-carrier protein] methyl ester + NADP+  (cytoplasm)
   Genes: G_CUI60942__46__1

168. 3-Oxo-glutaryl-[ACP] methyl ester dehydratase (OGMEACPD), EC 4.2.1.59
   3-Hydroxyglutaryl-[acyl-carrier protein] methyl ester -> Enoylglutaryl-[acyl-carrier protein] methyl ester + H2O  (cytoplasm)
   Genes: G_CUJ45673__46__1 or G_CUI92292__46__1

169. Enoylglutaryl-[ACP] methyl ester reductase (EGMEACPR), EC 1.3.1.10
   H+ + Enoylglutaryl-[acyl-carrier protein] methyl ester + NADPH -> Glutaryl-[acyl-carrier protein] methyl ester + NADP+  (cytoplasm)
   Genes: G_CUI46122__46__1

170. 3-Oxo-pimeloyl-[ACP] methyl ester synthase (OPMEACPS)
   H+ + Glutaryl-[acyl-carrier protein] methyl ester + Malonyl-[acyl-carrier protein] -> 3-Oxo-pimeloyl-[acyl-carrier protein] methyl ester + CO2 + Acyl carrier protein  (cytoplasm)
   Genes: G_CUI60908__46__1

171. 3-Oxo-pimeloyl-[ACP] methyl ester reductase (OPMEACPR)
   H+ + 3-Oxo-pimeloyl-[acyl-carrier protein] methyl ester + NADPH -> 3-Hydroxypimeloyl-[acyl-carrier protein] methyl ester + NADP+  (cytoplasm)
   Genes: G_CUI60942__46__1

172. 3-Oxo-pimeloyl-[ACP] methyl ester dehydratase (OPMEACPD), EC 4.2.1.59
   3-Hydroxypimeloyl-[acyl-carrier protein] methyl ester -> Enoylpimeloyl-[acyl-carrier protein] methyl ester + H2O  (cytoplasm)
   Genes: G_CUJ45673__46__1 or G_CUI92292__46__1

173. Enoylpimeloyl-[ACP] methyl ester reductase (EPMEACPR), EC 1.3.1.10
   H+ + Enoylpimeloyl-[acyl-carrier protein] methyl ester + NADPH -> Pimeloyl-[acyl-carrier protein] methyl ester + NADP+  (cytoplasm)
   Genes: G_CUI46122__46__1

174. Pimeloyl-[ACP] methyl ester esterase (PMEACPE), EC 3.1.1.85
   Pimeloyl-[acyl-carrier protein] methyl ester + H2O -> Pimeloyl-[acyl-carrier protein] + Methanol  (cytoplasm)
   Genes: G_CUJ63167__46__1

175. 2-succinyl-6-hydroxy-2,4-cyclohexadiene 1-carboxylate synthase (SHCHCS3), EC 4.2.99.20
   2-succinyl-5-enolpyruvyl-6-hydroxy-3-cyclohexene-1-carboxylate -> 2-Succinyl-6-hydroxy-2,4-cyclohexadiene-1-carboxylate + Pyruvate  (cytoplasm)
   Genes: G_CUI54075__46__1

176. O-succinylbenzoate-CoA synthase (SUCBZS), EC 4.2.1.113
   2-Succinyl-6-hydroxy-2,4-cyclohexadiene-1-carboxylate -> O-Succinylbenzoate + H2O  (cytoplasm)
   Genes: G_CUI75469__46__1

177. NAD nucleosidase (NADN), EC 3.5.1.-, 3.2.2.5, 3.2.2.6
   NAD+ + H2O -> H+ + ADPribose + Nicotinamide  (cytoplasm)
   Genes: G_CUJ23862__46__1

178. Nicotinamidase (NNAM), EC 3.5.1.19
   Nicotinamide + H2O -> Ammonium + Nicotinate  (cytoplasm)
   Genes: G_CUJ02946__46__1

179. Nicotinic acid mononucleotide pyrophosphorylase (NAMNPP), EC 6.3.4.21
   ATP + H2O + 5-Phospho-alpha-D-ribose 1-diphosphate + Nicotinate -> ADP + Phosphate + Diphosphate + Nicotinate D-ribonucleotide  (cytoplasm)
   Genes: G_CUI61363__46__1

180. Hydroxyethylthiazole kinase (HETZK), EC 2.7.1.50
   ATP + 4-Methyl-5-(2-hydroxyethyl)-thiazole -> H+ + ADP + 4-Methyl-5-(2-phosphoethyl)-thiazole  (cytoplasm)
   Genes: G_CUJ06444__46__1

181. L-aspartate oxidase (ASPO6), EC 1.4.3.16
   L-Aspartate + O2 -> H+ + Hydrogen peroxide + Iminoaspartate  (cytoplasm)
   Genes: G_CUI30974__46__1 or G_CUI30974__46__1

182. Quinolinate synthase (QULNS), EC 2.5.1.72
   Dihydroxyacetone phosphate + Iminoaspartate -> Quinolinate + Phosphate + 2 H2O  (cytoplasm)
   Genes: G_CUI31004__46__1

183. Nicotinate-nucleotide diphosphorylase (carboxylating) (NNDPR), EC 2.4.2.19
   2 H+ + Quinolinate + 5-Phospho-alpha-D-ribose 1-diphosphate -> Diphosphate + Nicotinate D-ribonucleotide + CO2  (cytoplasm)
   Genes: G_CUJ56766__46__1

184. L-aspartate oxidase (ASPO5), EC 1.5.99
   L-Aspartate + Fumarate -> H+ + Iminoaspartate + Succinate  (cytoplasm)
   Genes: G_CUI30974__46__1 or G_CUI30974__46__1

185. L-aspartate oxidase (ASPO3)
   L-Aspartate + Ubiquinone-8 -> H+ + Ubiquinol-8 + Iminoaspartate  (cytoplasm)
   Genes: G_CUI30974__46__1 or G_CUI30974__46__1

186. Cyclic pyranopterin monophosphate synthase (CPMPS), EC 4.1.99.18
   H2O + GTP -> Cyclic pyranopterin monophosphate + Diphosphate  (cytoplasm)
   Genes: G_CUI74972__46__1 and G_CUI44997__46__1

187. Glutathione hydralase (periplasmic) (GTHRDHpp), EC 3.4.19.13
   H2O + Reduced glutathione -> Cys Gly + L-Glutamate  (periplasm)
   Genes: G_CUI68005__46__1

188. (L-seryl)adenylate synthase (SERASr)
   H+ + L-Serine + ATP <-> Diphosphate + L-seryl-AMP  (cytoplasm)
   Genes: G_CUJ61283__46__1

189. Biotin sulfoxide reductase (BSORx)
   H+ + NADH + D-biotin d-sulfoxide -> NAD+ + H2O + Biotin  (cytoplasm)
   Genes: G_CUJ65285__46__1

Genes: G_CUI26504__46__1, G_CUI60404__46__1, G_CUJ57089__46__1, G_CUJ57044__46__1, G_CUI37837__46__1, G_CUI27145__46__1, G_CUJ09109__46__1, G_CUJ44356__46__1, G_CUJ51598__46__1, G_CUI37856__46__1, G_CUI56741__46__1, G_CUI98205__46__1, G_CUJ19999__46__1, G_CUI92545__46__1, G_CUJ57348__46__1, G_CUJ26906__46__1, G_CUJ09269__46__1, G_CUI58532__46__1, G_CUI61823__46__1, G_CUJ23496__46__1, G_CUJ26923__46__1, G_CUI65330__46__1, G_CUJ26714__46__1, G_CUI66585__46__1, G_CUJ13860__46__1, G_CUI30486__46__1, G_CUI99897__46__1, G_CUJ26888__46__1, G_CUI56719__46__1, G_CUI37290__46__1, G_CUI62018__46__1, G_CUJ56766__46__1, G_CUI58586__46__1, G_CUI67238__46__1, G_CUI37593__46__1, G_CUI92502__46__1, G_CUJ18179__46__1, G_CUJ58254__46__1, G_CUI61301__46__1, G_CUI65290__46__1, G_CUJ02820__46__1, G_CUJ01865__46__1, G_CUJ25057__46__1, G_CUI57565__46__1, G_CUJ32860__46__1, G_CUI37932__46__1, G_CUJ02946__46__1, G_CUJ62988__46__1, G_CUJ58241__46__1, G_CUJ63144__46__1, G_CUJ22132__46__1, G_CUJ52033__46__1, G_CUJ03075__46__1, G_CUI37892__46__1, G_CUJ24870__46__1, G_CUJ03260__46__1, G_CUJ00782__46__1, G_CUI56700__46__1, G_CUI74033__46__1, G_CUI48329__46__1, G_CUI41198__46__1, G_CUJ25567__46__1, G_CUI55876__46__1, G_CUI62035__46__1, G_CUJ67305__46__1, G_CUI61363__46__1, G_CUI48388__46__1, G_CUI46048__46__1, G_CUJ63194__46__1, G_CUJ47919__46__1, G_CUJ48075__46__1, G_CUJ12574__46__1, G_CUJ24948__46__1, G_CUI45664__46__1, G_CUI55841__46__1, G_CUJ16686__46__1, G_CUJ23216__46__1, G_CUI26714__46__1, G_CUJ18748__46__1, G_CUJ22455__46__1, G_CUJ22836__46__1, G_CUJ55994__46__1, G_CUJ43598__46__1, G_CUI82967__46__1, G_CUJ38808__46__1, G_CUJ11896__46__1, G_CUJ14197__46__1, G_CUI30171__46__1, G_CUI47339__46__1, G_CUJ50274__46__1, G_CUI60983__46__1, G_CUI60942__46__1, G_CUI60908__46__1, G_CUI43613__46__1, G_CUI46411__46__1, G_CUI44983__46__1, G_CUJ07333__46__1, G_CUJ45673__46__1, G_CUI92292__46__1, G_CUI46122__46__1, G_CUJ63180__46__1, G_CUI56403__46__1, G_CUJ65878__46__1, G_CUJ63092__46__1, G_CUJ07289__46__1, G_CUJ18834__46__1, G_CUI45159__46__1, G_CUJ01691__46__1, G_CUI98456__46__1, G_CUJ01735__46__1, G_CUI91052__46__1, G_CUI73475__46__1, G_CUI66187__46__1, G_CUJ44059__46__1, G_CUJ56078__46__1, G_CUJ23513__46__1, G_CUJ18391__46__1, G_CUI67361__46__1, G_CUI56533__46__1, G_CUJ62978__46__1, G_CUJ57781__46__1, G_CUI57151__46__1, G_CUI44911__46__1, G_CUI98367__46__1, G_CUI31099__46__1, G_CUI27037__46__1, G_CUI36490__46__1, G_CUJ52571__46__1, G_CUI67261__46__1, G_CUI68301__46__1, G_CUI40642__46__1, G_CUI31004__46__1, G_CUJ63158__46__1, G_CUI75007__46__1, G_CUI44898__46__1, G_CUI54075__46__1, G_CUJ23862__46__1, G_CUJ06444__46__1, G_CUI75469__46__1, G_CUJ63167__46__1, G_CUI30974__46__1, G_CUI74972__46__1, G_CUI44997__46__1, G_CUJ61042__46__1, G_CUI86110__46__1, G_CUI68005__46__1, G_CUI31430__46__1, G_CUJ07310__46__1, G_CUJ58474__46__1, G_CUJ61283__46__1, G_CUJ01673__46__1, G_CUJ65285__46__1